D-Alanine metabolism in Erysipelatoclostridium ramosum (metagenomic species pangenome msp_0153)
Subsystem of Gut microbiome atlas model msp_0153, a genome-scale metabolic model of Erysipelatoclostridium ramosum (metagenomic species pangenome msp_0153). It holds 3 reactions.
The model file names no subsystems; reactions are grouped by the subsystem or pathway that their identifiers have in BiGG, VMH, KEGG or MetaCyc, so a group may be only a fragment of its pathway.

1. L-Alanine racemase, EC 5.1.1.1
   L-Alanine <-> D-Alanine  (cytosol)

2. D-Alanine:2-oxoglutarate aminotransferase, EC 2.6.1.21
   2-Oxoglutarate + D-Alanine <-> Pyruvate + D-Glutamate  (cytosol)

3. D-AlanineD-Alanine ligase (ADP-forming), EC 6.3.2.4
   ATP + 2 D-Alanine -> ADP + Phosphate + H+ + Ala-Ala  (cytosol)